One subsystem of Gut microbiome atlas model msp_0277, a genome-scale metabolic model of [Eubacterium] sp. CAG:251 / [Clostridium] sp. A254.MGS-251 (metagenomic species pangenome msp_0277): 11 reactions.
The model file names no subsystems; reactions are grouped by the subsystem or pathway that their identifiers have in BiGG, VMH, KEGG or MetaCyc, so a group may be only a fragment of its pathway.

- H+ + Oxalosuccinate → CO2 + 2-Oxoglutarate in the cytosol. Oxalosuccinate:NADP+ oxidoreductase (decarboxylating) (EC 1.1.1.42), no gene assigned.
- CoA + 2-Oxoglutarate + 2 Oxidizedferredoxin → CO2 + 2 H+ + Succinyl-CoA + 2 Reducedferredoxin in the cytosol. 2-oxoglutarate:ferredoxin oxidoreductase (decarboxylating) (EC 1.2.7.3), no gene assigned.
- Succinyl-CoA + Dihydrolipoamide ⇌ CoA + S-Succinyldihydrolipoamide in the cytosol. succinyl-CoA:enzyme N6-(dihydrolipoyl)lysine S-succinyltransferase (EC 2.3.1.61), no gene assigned.
- ATP + Pyruvate + H2CO3 ⇌ ADP + Phosphate + Oxaloacetate + H+ in the cytosol. Pyruvate:carbon-dioxide ligase (ADP-forming) (EC 6.4.1.1), no gene assigned.
- H2O + Acetyl-CoA + Oxaloacetate → CoA + H+ + Citrate in the cytosol. Citrate oxaloacetate-lyase ((pro-3S)-CH2COO- -> acetyl-CoA) (EC 2.3.3.1, 2.3.3.3, 4.1.3.7), no gene assigned.
- Citrate ⇌ H2O + cis-Aconitate in the cytosol. citrate hydro-lyase (EC 4.2.1.3, 4.2.1.4), no gene assigned.
- Isocitrate ⇌ H2O + cis-Aconitate in the cytosol. isocitrate hydro-lyase (EC 4.2.1.3), no gene assigned.
- L-Malate ⇌ H2O + Fumarate in the cytosol. (S)-Malate hydro-lyase (EC 4.2.1.2), no gene assigned.
- Succinate + Q ⇌ Fumarate + QH2 in the cytosol. Succinate:ubiquinone oxidoreductase (EC 1.3.5.1), no gene assigned.
- NADPH + H+ + Oxalosuccinate → NADP + Isocitrate in the cytosol. Isocitrate:NADP+ oxidoreductase (decarboxylating) (EC 1.1.1.42), no gene assigned.
- NAD + Isocitrate → NADH + CO2 + 2-Oxoglutarate in the cytosol. Isocitrate:NAD+ oxidoreductase (decarboxylating) (EC 1.1.1.41, 1.1.1.286), no gene assigned.

Subsystem: Citrate cycle (TCA cycle)